One subsystem of bin14.fa_assembly.RAST.mdl (vicru93/Community-scale-metabolic-modelling-in-AD), a genome-scale metabolic model of an organism or community that the file does not name: 3 reactions and 4 genes.
The model file names no subsystems; reactions are grouped by the subsystem or pathway that their identifiers have in BiGG, VMH, KEGG or MetaCyc, so a group may be only a fragment of its pathway.

reaction | equation | compartment | EC | gene rule | PMID
glutamate racemase | L-Glutamate <-> D-Glutamate | cytosol | 5.1.1.3 | bin14.fa_assembly.RAST.CDS.293_mRNA and bin14.fa_assembly.RAST.CDS.293 | -
UDP-N-acetylmuramoyl-L-alanine:D-glutamate ligase(ADP-forming) | ATP + D-Glutamate + UDP-N-acetylmuramoyl-L-alanine -> ADP + Phosphate + H+ + UDP-N-acetylmuramoyl-L-alanyl-D-glutamate | cytosol | 6.3.2.9 | bin14.fa_assembly.RAST.CDS.1614 and bin14.fa_assembly.RAST.CDS.1614_mRNA | -
UDP-N-acetylmuramate:L-alanine ligase (ADP-forming) | UDP-MurNAc + ATP + L-Alanine -> ADP + Phosphate + H+ + UDP-N-acetylmuramoyl-L-alanine | cytosol | 6.3.2.8 | - | -

Genes: bin14.fa_assembly.RAST.CDS.1614, bin14.fa_assembly.RAST.CDS.1614_mRNA, bin14.fa_assembly.RAST.CDS.293_mRNA, bin14.fa_assembly.RAST.CDS.293

Subsystem: D-Glutamine and D-glutamate metabolism